Glyoxylate and dicarboxylate metabolism in Gardnerella vaginalis
Subsystem of 2702.464 (emmamglass/bacterialvaginosis_interactions), a genome-scale metabolic model of Gardnerella vaginalis. It holds 3 reactions and 3 genes.
The model file names no subsystems; reactions are grouped by the subsystem or pathway that their identifiers have in BiGG, VMH, KEGG or MetaCyc, so a group may be only a fragment of its pathway.
Gene identifiers with a prefix, such as cgy:CGLY_10085, appear to be sequence matches in KEGG and can belong to other species.

- 2-Phosphoglycolate + H2O → Phosphate + Glycolate in the cytosol. Phosphoglycolate Phosphatase, Glyoxysomal (EC 3.1.3.18), encoded by cgy:CGLY_10085 or gva:HMPREF0424_0795.
- H2O + 10-Formyltetrahydrofolate ⇌ Formate + H+ + Tetrahydrofolate in the cytosol. Formyltetrahydrofolate Hydrolase (EC 3.5.1.10), encoded by hje:HacjB3_04890.
- 3-Oxalomalate ⇌ Oxaloacetate + Glyoxalate in the cytosol. 3-Oxalomalate Glyoxylate-Lyase (Oxaloacetate-Forming) (EC 4.1.3.13), no gene assigned.

Genes: cgy:CGLY_10085, gva:HMPREF0424_0795, hje:HacjB3_04890